One subsystem of AGORA2 Enterococcus faecalis B4969, a genome-scale metabolic model of Enterococcus faecalis B4969, version 2.01: 4 reactions and 5 genes.

- Dimethylallyl diphosphate + Isopentenyl diphosphate → Geranyl diphosphate + Diphosphate in the cytosol. Dimethylallyltranstransferase (EC 2.5.1.1), encoded by SQS_RS11340 and unknown genes.
- Geranyl diphosphate + Isopentenyl diphosphate → Farnesyl diphosphate + Diphosphate in the cytosol. Geranyltranstransferase (EC 2.5.1.10), encoded by unknown genes and SQS_RS11340 and unknown gene.
- Farnesyl diphosphate + Isopentenyl diphosphate → 2-trans,6-trans,10-trans-geranylgeranyl diphosphate(3-) + Diphosphate in the cytosol. Farnesyltranstransferase (EC 2.5.1.29), encoded by (SQS_RS06870 or SQS_RS16595) or SQS_RS06865.
- Farnesyl diphosphate + Isopentenyl diphosphate → Diphosphate + trans,trans,cis-Geranylgeranyl diphosphate in the cytosol. Farnesyltranstransferase (Trans, Trans, Cis-Geranylgeranyl Diphosphate-Generating) (EC 2.5.1.-), encoded by SQS_RS18455.

Genes: SQS_RS11340, SQS_RS06870, SQS_RS16595, SQS_RS06865, SQS_RS18455

Subsystem: Cholesterol metabolism